Path2Models BMID000000142599: Fatty acid elongation
Organism: Gluconacetobacter diazotrophicus (strain ATCC 49037 / DSM 5601 / PAl5)
3 reactions and 7 genes.
The model assigns no subsystems; reactions are grouped by the KEGG pathway of their KEGG reaction, so a group may be only a fragment of its pathway. Arrows are two-way because the pipeline did not curate directions.

1. butanoyl-CoA:acetyl-CoA C-butanoyltransferase, EC 2.3.1.155, 2.3.1.16, 2.3.1.9
   CoA + 3-oxohexanoyl-CoA <-> acetyl-CoA(4-) + butanoyl-CoA  (intracellular)
   Genes: bktB [Gdia_1951]

2. Palmitoyl-CoA hydrolase, EC 3.1.2.2, 3.1.2.22
   H2O + palmitoyl-CoA <-> H(+) + palmitate + CoA  (intracellular)
   Genes: GDIA_RS07435 [Gdia_1489] or GDIA_RS09735 [Gdia_1931] or MetaCyc_GJPS_524_MONOMER or MetaCyc_GJPS_813_MONOMER

3. (S)-Hydroxydecanoyl-CoA hydro-lyase, EC 4.2.1.17, 4.2.1.74
   H2O + trans-dec-2-enoyl-CoA <-> (S)-3-hydroxydecanoyl-CoA  (intracellular)
   Genes: MetaCyc_GJPS_326_MONOMER or MetaCyc_GJPS_1265_MONOMER